Shigellosis - Enterobacter sp. R4-368
KEGG pathway enr05131
Organism: Enterobacter sp. R4-368 (Prokaryotes > Bacteria > Enterobacteria > Enterobacter)
The steps and any description are KEGG's general ones. This genome's genes are matched to them by orthology.
Class: Human Diseases > Infectious disease: bacterial

## Genes
  H650_04315: flagellin [K02406]
  H650_05400: flagellin [K02406]
  H650_05405: flagellin [K02406]
  H650_05410: flagellin [K02406]
  H650_09205: flagellin [K02406]
  H650_23000: flagellin [K02406]
  H650_15480: hypothetical protein [K07345]
